One subsystem of AGORA2 Aeromonas hydrophila ML09 119, a genome-scale metabolic model of Aeromonas hydrophila ML09 119, version 2.01: 5 reactions and 1 gene.

- O2 [periplasm] + R788 (Fostamatinib) [periplasm] => CO2 [periplasm] + H+ [cytosol] + phosphate [cytosol] + R406 [periplasm]. Glycerone Phosphate Phosphohydrolase (Fostamatinib), periplasmatic, no gene assigned.
- 4 H+ [cytosol] + 0.5 O2 [cytosol] + Ubiquinol-8 [cytosol] => H2O [cytosol] + 4 H+ [periplasm] + Ubiquinone-8 [cytosol]. Cytochrome Cbb3 oxidase (Ubiquinol), periplasmatic, no gene assigned.
- 5-Fluorocytosine + H2O + H+ => 5-Fluorouracil + Ammonium in the cytosol. Cytosine Deaminase (5-Fluorocytosine), encoded by 1288394.3.87.peg.
- ATP [cytosol] + H2O [cytosol] + potassium [periplasm] => ADP [cytosol] + H+ [periplasm] + potassium [cytosol] + phosphate [cytosol]. H+/K+ Gastric/Non-Gastric P-ATPase And ABC ATPase, periplasmatic (EC 3.6.3.10, 3.6.3.12), no gene assigned.
- 2 H+ [periplasm] + NADH [cytosol] + NADP+ [cytosol] => 2 H+ [cytosol] + NAD+ [cytosol] + NADPH [cytosol]. NAD(P) transhydrogenase, periplasmatic (EC 1.6.1.1), no gene assigned.

Subsystem: Drug metabolism